Model Exported from COBRA Toolbox (hongzhonglu/yeast_GEM_multi_omics_analysis): Glycerolipid metabolism (part 1 of 3)
Organism: Saccharomyces cerevisiae S288C
356 reactions and 27 genes.

reaction | equation | compartment | EC | gene rule | PMID
r_0164: alcohol dehydrogenase (glycerol, NADP) | D-glyceraldehyde + H+ + NADPH -> glycerol + NADP(+) | cytoplasm | - | YPR1 [YDR368W] or GRE3 [YHR104W] | -
r_0488: glycerol kinase | ATP + glycerol -> ADP + glycerol 3-phosphate + H+ | cytoplasm | - | GUT1 [YHL032C] | -
r_0489: glycerol-3-phosphatase | glycerol 3-phosphate + H2O -> glycerol + phosphate | cytoplasm | - | GPP2 [YER062C] or GPP1 [YIL053W] | -
r_0354: dihydroxyacetone kinase | ATP + glycerone -> ADP + dihydroxyacetone phosphate + H+ | cytoplasm | - | DAK2 [YFL053W] or DAK1 [YML070W] | -
r_2308: glycerol-3-phosphate acyltransferase (16:0), ER membrane | 2 H+ + palmitoyl-CoA + glycerol 3-phosphate -> CoA + 1-acyl-sn-glycerol 3-phosphate (16:0) | cytoplasm | - | SCT1 [YBL011W] or GPT2 [YKR067W] | -
r_2332: 1-acyl-sn-glycerol-3-phosphate acyltransferase (1-16:0, 2-16:1), ER membrane | palmitoleoyl-CoA(4-) + 1-acyl-sn-glycerol 3-phosphate (16:0) -> CoA + phosphatidate (1-16:0, 2-16:1) | cytoplasm | - | ALE1 [YOR175C] | -
r_2344: PA phosphatase (1-16:0, 2-16:1), ER membrane | H2O + phosphatidate (1-16:0, 2-16:1) -> 2 H+ + phosphate + diglyceride (1-16:0, 2-16:1) | cytoplasm | - | PAH1 [YMR165C] | -
r_2368: diacylglycerol acyltransferase (1-16:0, 2-16:1, 3-16:0), ER membrane | palmitoyl-CoA + diglyceride (1-16:0, 2-16:1) -> CoA + triglyceride (1-16:0, 2-16:1, 3-16:0) | cytoplasm | - | ARE1 [YCR048W] or ARE2 [YNR019W] or DGA1 [YOR245C] | -
r_2376: diacylglycerol acyltransferase (1-16:0, 2-16:1, 3-16:1), ER membrane | palmitoleoyl-CoA(4-) + diglyceride (1-16:0, 2-16:1) -> CoA + triglyceride (1-16:0, 2-16:1, 3-16:1) | cytoplasm | - | ARE1 [YCR048W] or ARE2 [YNR019W] or DGA1 [YOR245C] | -
r_2884: PE (1-16:0, 2-16:1) diacylglycerol (1-16:0, 2-16:1) acyltransferase, ER membrane | diglyceride (1-16:0, 2-16:1) + phosphatidylethanolamine (1-16:0, 2-16:1) <-> triglyceride (1-16:0, 2-16:1, 3-16:1) + 1-acylglycerophosphoethanolamine (16:0) | cytoplasm | - | LRO1 [YNR008W] | -
r_2885: PE (1-16:1, 2-16:1) diacylglycerol (1-16:0, 2-16:1) acyltransferase, ER membrane | diglyceride (1-16:0, 2-16:1) + phosphatidylethanolamine (1-16:1, 2-16:1) <-> triglyceride (1-16:0, 2-16:1, 3-16:1) + 1-acylglycerophosphoethanolamine (16:1) | cytoplasm | - | LRO1 [YNR008W] | -
r_2886: PE (1-18:0, 2-16:1) diacylglycerol (1-16:0, 2-16:1) acyltransferase, ER membrane | diglyceride (1-16:0, 2-16:1) + phosphatidylethanolamine (1-18:0, 2-16:1) <-> triglyceride (1-16:0, 2-16:1, 3-16:1) + 1-acylglycerophosphoethanolamine (18:0) | cytoplasm | - | LRO1 [YNR008W] | -
r_2887: PE (1-18:1, 2-16:1) diacylglycerol (1-16:0, 2-16:1) acyltransferase, ER membrane | diglyceride (1-16:0, 2-16:1) + phosphatidylethanolamine (1-18:1, 2-16:1) <-> triglyceride (1-16:0, 2-16:1, 3-16:1) + 1-acylglycerophosphoethanolamine (18:1) | cytoplasm | - | LRO1 [YNR008W] | -
r_2948: PC (1-16:0, 2-16:1) diacylglycerol (1-16:0, 2-16:1) acyltransferase, ER membrane | diglyceride (1-16:0, 2-16:1) + phosphatidylcholine (1-16:0, 2-16:1) <-> triglyceride (1-16:0, 2-16:1, 3-16:1) + 1-acylglycerophosphocholine (16:0) | cytoplasm | - | LRO1 [YNR008W] | -
r_2949: PC (1-16:1, 2-16:1) diacylglycerol (1-16:0, 2-16:1) acyltransferase, ER membrane | diglyceride (1-16:0, 2-16:1) + phosphatidylcholine (1-16:1, 2-16:1) <-> triglyceride (1-16:0, 2-16:1, 3-16:1) + 1-acylglycerophosphocholine (16:1) | cytoplasm | - | LRO1 [YNR008W] | -
r_2950: PC (1-18:0, 2-16:1) diacylglycerol (1-16:0, 2-16:1) acyltransferase, ER membrane | diglyceride (1-16:0, 2-16:1) + phosphatidylcholine (1-18:0, 2-16:1) <-> triglyceride (1-16:0, 2-16:1, 3-16:1) + 1-acylglycerophosphocholine (18:0) | cytoplasm | - | LRO1 [YNR008W] | -
r_2951: PC (1-18:1, 2-16:1) diacylglycerol (1-16:0, 2-16:1) acyltransferase, ER membrane | diglyceride (1-16:0, 2-16:1) + phosphatidylcholine (1-18:1, 2-16:1) <-> triglyceride (1-16:0, 2-16:1, 3-16:1) + 1-acylglycerophosphocholine (18:1) | cytoplasm | - | LRO1 [YNR008W] | -
r_2955: PC (1-18:1, 2-18:1) diacylglycerol (1-16:0, 2-16:1) acyltransferase, ER membrane | diglyceride (1-16:0, 2-16:1) + phosphatidylcholine (1-18:1, 2-18:1) <-> triglyceride (1-16:0, 2-16:1, 3-18:1) + 1-acylglycerophosphocholine (18:1) | cytoplasm | - | LRO1 [YNR008W] | -
r_2888: PE (1-16:0, 2-18:1) diacylglycerol (1-16:0, 2-16:1) acyltransferase, ER membrane | diglyceride (1-16:0, 2-16:1) + phosphatidylethanolamine (1-16:0, 2-18:1) <-> triglyceride (1-16:0, 2-16:1, 3-18:1) + 1-acylglycerophosphoethanolamine (16:0) | cytoplasm | - | LRO1 [YNR008W] | -
r_2889: PE (1-16:1, 2-18:1) diacylglycerol (1-16:0, 2-16:1) acyltransferase, ER membrane | diglyceride (1-16:0, 2-16:1) + phosphatidylethanolamine (1-16:1, 2-18:1) <-> triglyceride (1-16:0, 2-16:1, 3-18:1) + 1-acylglycerophosphoethanolamine (16:1) | cytoplasm | - | LRO1 [YNR008W] | -
r_2890: PE (1-18:0, 2-18:1) diacylglycerol (1-16:0, 2-16:1) acyltransferase, ER membrane | diglyceride (1-16:0, 2-16:1) + phosphatidylethanolamine (1-18:0, 2-18:1) <-> triglyceride (1-16:0, 2-16:1, 3-18:1) + 1-acylglycerophosphoethanolamine (18:0) | cytoplasm | - | LRO1 [YNR008W] | -
r_2891: PE (1-18:1, 2-18:1) diacylglycerol (1-16:0, 2-16:1) acyltransferase, ER membrane | diglyceride (1-16:0, 2-16:1) + phosphatidylethanolamine (1-18:1, 2-18:1) <-> triglyceride (1-16:0, 2-16:1, 3-18:1) + 1-acylglycerophosphoethanolamine (18:1) | cytoplasm | - | LRO1 [YNR008W] | -
r_2952: PC (1-16:0, 2-18:1) diacylglycerol (1-16:0, 2-16:1) acyltransferase, ER membrane | diglyceride (1-16:0, 2-16:1) + phosphatidylcholine (1-16:0, 2-18:1) <-> triglyceride (1-16:0, 2-16:1, 3-18:1) + 1-acylglycerophosphocholine (16:0) | cytoplasm | - | LRO1 [YNR008W] | -
r_2953: PC (1-16:1, 2-18:1) diacylglycerol (1-16:0, 2-16:1) acyltransferase, ER membrane | diglyceride (1-16:0, 2-16:1) + phosphatidylcholine (1-16:1, 2-18:1) <-> triglyceride (1-16:0, 2-16:1, 3-18:1) + 1-acylglycerophosphocholine (16:1) | cytoplasm | - | LRO1 [YNR008W] | -
r_2954: PC (1-18:0, 2-18:1) diacylglycerol (1-16:0, 2-16:1) acyltransferase, ER membrane | diglyceride (1-16:0, 2-16:1) + phosphatidylcholine (1-18:0, 2-18:1) <-> triglyceride (1-16:0, 2-16:1, 3-18:1) + 1-acylglycerophosphocholine (18:0) | cytoplasm | - | LRO1 [YNR008W] | -
r_2958: PC (1-18:0, 2-16:1) diacylglycerol (1-16:1, 2-16:1) acyltransferase, ER membrane | diglyceride (1-16:1, 2-16:1) + phosphatidylcholine (1-18:0, 2-16:1) <-> triglyceride (1-16:1, 2-16:1, 3-16:1) + 1-acylglycerophosphocholine (18:0) | cytoplasm | - | LRO1 [YNR008W] | -
r_2892: PE (1-16:0, 2-16:1) diacylglycerol (1-16:1, 2-16:1) acyltransferase, ER membrane | diglyceride (1-16:1, 2-16:1) + phosphatidylethanolamine (1-16:0, 2-16:1) <-> triglyceride (1-16:1, 2-16:1, 3-16:1) + 1-acylglycerophosphoethanolamine (16:0) | cytoplasm | - | LRO1 [YNR008W] | -
r_2893: PE (1-16:1, 2-16:1) diacylglycerol (1-16:1, 2-16:1) acyltransferase, ER membrane | diglyceride (1-16:1, 2-16:1) + phosphatidylethanolamine (1-16:1, 2-16:1) <-> triglyceride (1-16:1, 2-16:1, 3-16:1) + 1-acylglycerophosphoethanolamine (16:1) | cytoplasm | - | LRO1 [YNR008W] | -
r_2894: PE (1-18:0, 2-16:1) diacylglycerol (1-16:1, 2-16:1) acyltransferase, ER membrane | diglyceride (1-16:1, 2-16:1) + phosphatidylethanolamine (1-18:0, 2-16:1) <-> triglyceride (1-16:1, 2-16:1, 3-16:1) + 1-acylglycerophosphoethanolamine (18:0) | cytoplasm | - | LRO1 [YNR008W] | -
r_2895: PE (1-18:1, 2-16:1) diacylglycerol (1-16:1, 2-16:1) acyltransferase, ER membrane | diglyceride (1-16:1, 2-16:1) + phosphatidylethanolamine (1-18:1, 2-16:1) <-> triglyceride (1-16:1, 2-16:1, 3-16:1) + 1-acylglycerophosphoethanolamine (18:1) | cytoplasm | - | LRO1 [YNR008W] | -
r_2956: PC (1-16:0, 2-16:1) diacylglycerol (1-16:1, 2-16:1) acyltransferase, ER membrane | diglyceride (1-16:1, 2-16:1) + phosphatidylcholine (1-16:0, 2-16:1) <-> triglyceride (1-16:1, 2-16:1, 3-16:1) + 1-acylglycerophosphocholine (16:0) | cytoplasm | - | LRO1 [YNR008W] | -
r_2957: PC (1-16:1, 2-16:1) diacylglycerol (1-16:1, 2-16:1) acyltransferase, ER membrane | diglyceride (1-16:1, 2-16:1) + phosphatidylcholine (1-16:1, 2-16:1) <-> triglyceride (1-16:1, 2-16:1, 3-16:1) + 1-acylglycerophosphocholine (16:1) | cytoplasm | - | LRO1 [YNR008W] | -
r_2959: PC (1-18:1, 2-16:1) diacylglycerol (1-16:1, 2-16:1) acyltransferase, ER membrane | diglyceride (1-16:1, 2-16:1) + phosphatidylcholine (1-18:1, 2-16:1) <-> triglyceride (1-16:1, 2-16:1, 3-16:1) + 1-acylglycerophosphocholine (18:1) | cytoplasm | - | LRO1 [YNR008W] | -
r_2963: PC (1-18:1, 2-18:1) diacylglycerol (1-16:1, 2-16:1) acyltransferase, ER membrane | diglyceride (1-16:1, 2-16:1) + phosphatidylcholine (1-18:1, 2-18:1) <-> triglyceride (1-16:1, 2-16:1, 3-18:1) + 1-acylglycerophosphocholine (18:1) | cytoplasm | - | LRO1 [YNR008W] | -
r_2896: PE (1-16:0, 2-18:1) diacylglycerol (1-16:1, 2-16:1) acyltransferase, ER membrane | diglyceride (1-16:1, 2-16:1) + phosphatidylethanolamine (1-16:0, 2-18:1) <-> triglyceride (1-16:1, 2-16:1, 3-18:1) + 1-acylglycerophosphoethanolamine (16:0) | cytoplasm | - | LRO1 [YNR008W] | -
r_2897: PE (1-16:1, 2-18:1) diacylglycerol (1-16:1, 2-16:1) acyltransferase, ER membrane | diglyceride (1-16:1, 2-16:1) + phosphatidylethanolamine (1-16:1, 2-18:1) <-> triglyceride (1-16:1, 2-16:1, 3-18:1) + 1-acylglycerophosphoethanolamine (16:1) | cytoplasm | - | LRO1 [YNR008W] | -
r_2898: PE (1-18:0, 2-18:1) diacylglycerol (1-16:1, 2-16:1) acyltransferase, ER membrane | diglyceride (1-16:1, 2-16:1) + phosphatidylethanolamine (1-18:0, 2-18:1) <-> triglyceride (1-16:1, 2-16:1, 3-18:1) + 1-acylglycerophosphoethanolamine (18:0) | cytoplasm | - | LRO1 [YNR008W] | -
r_2899: PE (1-18:1, 2-18:1) diacylglycerol (1-16:1, 2-16:1) acyltransferase, ER membrane | diglyceride (1-16:1, 2-16:1) + phosphatidylethanolamine (1-18:1, 2-18:1) <-> triglyceride (1-16:1, 2-16:1, 3-18:1) + 1-acylglycerophosphoethanolamine (18:1) | cytoplasm | - | LRO1 [YNR008W] | -
r_2960: PC (1-16:0, 2-18:1) diacylglycerol (1-16:1, 2-16:1) acyltransferase, ER membrane | diglyceride (1-16:1, 2-16:1) + phosphatidylcholine (1-16:0, 2-18:1) <-> triglyceride (1-16:1, 2-16:1, 3-18:1) + 1-acylglycerophosphocholine (16:0) | cytoplasm | - | LRO1 [YNR008W] | -
r_2961: PC (1-16:1, 2-18:1) diacylglycerol (1-16:1, 2-16:1) acyltransferase, ER membrane | diglyceride (1-16:1, 2-16:1) + phosphatidylcholine (1-16:1, 2-18:1) <-> triglyceride (1-16:1, 2-16:1, 3-18:1) + 1-acylglycerophosphocholine (16:1) | cytoplasm | - | LRO1 [YNR008W] | -
r_2962: PC (1-18:0, 2-18:1) diacylglycerol (1-16:1, 2-16:1) acyltransferase, ER membrane | diglyceride (1-16:1, 2-16:1) + phosphatidylcholine (1-18:0, 2-18:1) <-> triglyceride (1-16:1, 2-16:1, 3-18:1) + 1-acylglycerophosphocholine (18:0) | cytoplasm | - | LRO1 [YNR008W] | -
r_2966: PC (1-18:0, 2-16:1) diacylglycerol (1-18:0, 2-16:1) acyltransferase, ER membrane | diglyceride (1-18:0, 2-16:1) + phosphatidylcholine (1-18:0, 2-16:1) <-> triglyceride (1-18:0, 2-16:1, 3-16:1) + 1-acylglycerophosphocholine (18:0) | cytoplasm | - | LRO1 [YNR008W] | -
r_2900: PE (1-16:0, 2-16:1) diacylglycerol (1-18:0, 2-16:1) acyltransferase, ER membrane | diglyceride (1-18:0, 2-16:1) + phosphatidylethanolamine (1-16:0, 2-16:1) <-> triglyceride (1-18:0, 2-16:1, 3-16:1) + 1-acylglycerophosphoethanolamine (16:0) | cytoplasm | - | LRO1 [YNR008W] | -
r_2901: PE (1-16:1, 2-16:1) diacylglycerol (1-18:0, 2-16:1) acyltransferase, ER membrane | diglyceride (1-18:0, 2-16:1) + phosphatidylethanolamine (1-16:1, 2-16:1) <-> triglyceride (1-18:0, 2-16:1, 3-16:1) + 1-acylglycerophosphoethanolamine (16:1) | cytoplasm | - | LRO1 [YNR008W] | -
r_2902: PE (1-18:0, 2-16:1) diacylglycerol (1-18:0, 2-16:1) acyltransferase, ER membrane | diglyceride (1-18:0, 2-16:1) + phosphatidylethanolamine (1-18:0, 2-16:1) <-> triglyceride (1-18:0, 2-16:1, 3-16:1) + 1-acylglycerophosphoethanolamine (18:0) | cytoplasm | - | LRO1 [YNR008W] | -
r_2903: PE (1-18:1, 2-16:1) diacylglycerol (1-18:0, 2-16:1) acyltransferase, ER membrane | diglyceride (1-18:0, 2-16:1) + phosphatidylethanolamine (1-18:1, 2-16:1) <-> triglyceride (1-18:0, 2-16:1, 3-16:1) + 1-acylglycerophosphoethanolamine (18:1) | cytoplasm | - | LRO1 [YNR008W] | -
r_2964: PC (1-16:0, 2-16:1) diacylglycerol (1-18:0, 2-16:1) acyltransferase, ER membrane | diglyceride (1-18:0, 2-16:1) + phosphatidylcholine (1-16:0, 2-16:1) <-> triglyceride (1-18:0, 2-16:1, 3-16:1) + 1-acylglycerophosphocholine (16:0) | cytoplasm | - | LRO1 [YNR008W] | -
r_2965: PC (1-16:1, 2-16:1) diacylglycerol (1-18:0, 2-16:1) acyltransferase, ER membrane | diglyceride (1-18:0, 2-16:1) + phosphatidylcholine (1-16:1, 2-16:1) <-> triglyceride (1-18:0, 2-16:1, 3-16:1) + 1-acylglycerophosphocholine (16:1) | cytoplasm | - | LRO1 [YNR008W] | -
r_2967: PC (1-18:1, 2-16:1) diacylglycerol (1-18:0, 2-16:1) acyltransferase, ER membrane | diglyceride (1-18:0, 2-16:1) + phosphatidylcholine (1-18:1, 2-16:1) <-> triglyceride (1-18:0, 2-16:1, 3-16:1) + 1-acylglycerophosphocholine (18:1) | cytoplasm | - | LRO1 [YNR008W] | -
r_2971: PC (1-18:1, 2-18:1) diacylglycerol (1-18:0, 2-16:1) acyltransferase, ER membrane | diglyceride (1-18:0, 2-16:1) + phosphatidylcholine (1-18:1, 2-18:1) <-> triglyceride (1-18:0, 2-16:1, 3-18:1) + 1-acylglycerophosphocholine (18:1) | cytoplasm | - | LRO1 [YNR008W] | -
r_2904: PE (1-16:0, 2-18:1) diacylglycerol (1-18:0, 2-16:1) acyltransferase, ER membrane | diglyceride (1-18:0, 2-16:1) + phosphatidylethanolamine (1-16:0, 2-18:1) <-> triglyceride (1-18:0, 2-16:1, 3-18:1) + 1-acylglycerophosphoethanolamine (16:0) | cytoplasm | - | LRO1 [YNR008W] | -
r_2905: PE (1-16:1, 2-18:1) diacylglycerol (1-18:0, 2-16:1) acyltransferase, ER membrane | diglyceride (1-18:0, 2-16:1) + phosphatidylethanolamine (1-16:1, 2-18:1) <-> triglyceride (1-18:0, 2-16:1, 3-18:1) + 1-acylglycerophosphoethanolamine (16:1) | cytoplasm | - | LRO1 [YNR008W] | -
r_2906: PE (1-18:0, 2-18:1) diacylglycerol (1-18:0, 2-16:1) acyltransferase, ER membrane | diglyceride (1-18:0, 2-16:1) + phosphatidylethanolamine (1-18:0, 2-18:1) <-> triglyceride (1-18:0, 2-16:1, 3-18:1) + 1-acylglycerophosphoethanolamine (18:0) | cytoplasm | - | LRO1 [YNR008W] | -
r_2907: PE (1-18:1, 2-18:1) diacylglycerol (1-18:0, 2-16:1) acyltransferase, ER membrane | diglyceride (1-18:0, 2-16:1) + phosphatidylethanolamine (1-18:1, 2-18:1) <-> triglyceride (1-18:0, 2-16:1, 3-18:1) + 1-acylglycerophosphoethanolamine (18:1) | cytoplasm | - | LRO1 [YNR008W] | -
r_2968: PC (1-16:0, 2-18:1) diacylglycerol (1-18:0, 2-16:1) acyltransferase, ER membrane | diglyceride (1-18:0, 2-16:1) + phosphatidylcholine (1-16:0, 2-18:1) <-> triglyceride (1-18:0, 2-16:1, 3-18:1) + 1-acylglycerophosphocholine (16:0) | cytoplasm | - | LRO1 [YNR008W] | -
r_2969: PC (1-16:1, 2-18:1) diacylglycerol (1-18:0, 2-16:1) acyltransferase, ER membrane | diglyceride (1-18:0, 2-16:1) + phosphatidylcholine (1-16:1, 2-18:1) <-> triglyceride (1-18:0, 2-16:1, 3-18:1) + 1-acylglycerophosphocholine (16:1) | cytoplasm | - | LRO1 [YNR008W] | -
r_2970: PC (1-18:0, 2-18:1) diacylglycerol (1-18:0, 2-16:1) acyltransferase, ER membrane | diglyceride (1-18:0, 2-16:1) + phosphatidylcholine (1-18:0, 2-18:1) <-> triglyceride (1-18:0, 2-16:1, 3-18:1) + 1-acylglycerophosphocholine (18:0) | cytoplasm | - | LRO1 [YNR008W] | -
r_2974: PC (1-18:0, 2-16:1) diacylglycerol (1-18:1, 2-16:1) acyltransferase, ER membrane | diglyceride (1-18:1, 2-16:1) + phosphatidylcholine (1-18:0, 2-16:1) <-> triglyceride (1-18:1, 2-16:1, 3-16:1) + 1-acylglycerophosphocholine (18:0) | cytoplasm | - | LRO1 [YNR008W] | -
r_2908: PE (1-16:0, 2-16:1) diacylglycerol (1-18:1, 2-16:1) acyltransferase, ER membrane | diglyceride (1-18:1, 2-16:1) + phosphatidylethanolamine (1-16:0, 2-16:1) <-> triglyceride (1-18:1, 2-16:1, 3-16:1) + 1-acylglycerophosphoethanolamine (16:0) | cytoplasm | - | LRO1 [YNR008W] | -
r_2909: PE (1-16:1, 2-16:1) diacylglycerol (1-18:1, 2-16:1) acyltransferase, ER membrane | diglyceride (1-18:1, 2-16:1) + phosphatidylethanolamine (1-16:1, 2-16:1) <-> triglyceride (1-18:1, 2-16:1, 3-16:1) + 1-acylglycerophosphoethanolamine (16:1) | cytoplasm | - | LRO1 [YNR008W] | -
r_2910: PE (1-18:0, 2-16:1) diacylglycerol (1-18:1, 2-16:1) acyltransferase, ER membrane | diglyceride (1-18:1, 2-16:1) + phosphatidylethanolamine (1-18:0, 2-16:1) <-> triglyceride (1-18:1, 2-16:1, 3-16:1) + 1-acylglycerophosphoethanolamine (18:0) | cytoplasm | - | LRO1 [YNR008W] | -
r_2911: PE (1-18:1, 2-16:1) diacylglycerol (1-18:1, 2-16:1) acyltransferase, ER membrane | diglyceride (1-18:1, 2-16:1) + phosphatidylethanolamine (1-18:1, 2-16:1) <-> triglyceride (1-18:1, 2-16:1, 3-16:1) + 1-acylglycerophosphoethanolamine (18:1) | cytoplasm | - | LRO1 [YNR008W] | -
r_2972: PC (1-16:0, 2-16:1) diacylglycerol (1-18:1, 2-16:1) acyltransferase, ER membrane | diglyceride (1-18:1, 2-16:1) + phosphatidylcholine (1-16:0, 2-16:1) <-> triglyceride (1-18:1, 2-16:1, 3-16:1) + 1-acylglycerophosphocholine (16:0) | cytoplasm | - | LRO1 [YNR008W] | -
r_2973: PC (1-16:1, 2-16:1) diacylglycerol (1-18:1, 2-16:1) acyltransferase, ER membrane | diglyceride (1-18:1, 2-16:1) + phosphatidylcholine (1-16:1, 2-16:1) <-> triglyceride (1-18:1, 2-16:1, 3-16:1) + 1-acylglycerophosphocholine (16:1) | cytoplasm | - | LRO1 [YNR008W] | -
r_2975: PC (1-18:1, 2-16:1) diacylglycerol (1-18:1, 2-16:1) acyltransferase, ER membrane | diglyceride (1-18:1, 2-16:1) + phosphatidylcholine (1-18:1, 2-16:1) <-> triglyceride (1-18:1, 2-16:1, 3-16:1) + 1-acylglycerophosphocholine (18:1) | cytoplasm | - | LRO1 [YNR008W] | -
r_2979: PC (1-18:1, 2-18:1) diacylglycerol (1-18:1, 2-16:1) acyltransferase, ER membrane | diglyceride (1-18:1, 2-16:1) + phosphatidylcholine (1-18:1, 2-18:1) <-> triglyceride (1-18:1, 2-16:1, 3-18:1) + 1-acylglycerophosphocholine (18:1) | cytoplasm | - | LRO1 [YNR008W] | -
r_2912: PE (1-16:0, 2-18:1) diacylglycerol (1-18:1, 2-16:1) acyltransferase, ER membrane | diglyceride (1-18:1, 2-16:1) + phosphatidylethanolamine (1-16:0, 2-18:1) <-> triglyceride (1-18:1, 2-16:1, 3-18:1) + 1-acylglycerophosphoethanolamine (16:0) | cytoplasm | - | LRO1 [YNR008W] | -
r_2913: PE (1-16:1, 2-18:1) diacylglycerol (1-18:1, 2-16:1) acyltransferase, ER membrane | diglyceride (1-18:1, 2-16:1) + phosphatidylethanolamine (1-16:1, 2-18:1) <-> triglyceride (1-18:1, 2-16:1, 3-18:1) + 1-acylglycerophosphoethanolamine (16:1) | cytoplasm | - | LRO1 [YNR008W] | -
r_2914: PE (1-18:0, 2-18:1) diacylglycerol (1-18:1, 2-16:1) acyltransferase, ER membrane | diglyceride (1-18:1, 2-16:1) + phosphatidylethanolamine (1-18:0, 2-18:1) <-> triglyceride (1-18:1, 2-16:1, 3-18:1) + 1-acylglycerophosphoethanolamine (18:0) | cytoplasm | - | LRO1 [YNR008W] | -
r_2915: PE (1-18:1, 2-18:1) diacylglycerol (1-18:1, 2-16:1) acyltransferase, ER membrane | diglyceride (1-18:1, 2-16:1) + phosphatidylethanolamine (1-18:1, 2-18:1) <-> triglyceride (1-18:1, 2-16:1, 3-18:1) + 1-acylglycerophosphoethanolamine (18:1) | cytoplasm | - | LRO1 [YNR008W] | -
r_2976: PC (1-16:0, 2-18:1) diacylglycerol (1-18:1, 2-16:1) acyltransferase, ER membrane | diglyceride (1-18:1, 2-16:1) + phosphatidylcholine (1-16:0, 2-18:1) <-> triglyceride (1-18:1, 2-16:1, 3-18:1) + 1-acylglycerophosphocholine (16:0) | cytoplasm | - | LRO1 [YNR008W] | -
r_2977: PC (1-16:1, 2-18:1) diacylglycerol (1-18:1, 2-16:1) acyltransferase, ER membrane | diglyceride (1-18:1, 2-16:1) + phosphatidylcholine (1-16:1, 2-18:1) <-> triglyceride (1-18:1, 2-16:1, 3-18:1) + 1-acylglycerophosphocholine (16:1) | cytoplasm | - | LRO1 [YNR008W] | -
r_2978: PC (1-18:0, 2-18:1) diacylglycerol (1-18:1, 2-16:1) acyltransferase, ER membrane | diglyceride (1-18:1, 2-16:1) + phosphatidylcholine (1-18:0, 2-18:1) <-> triglyceride (1-18:1, 2-16:1, 3-18:1) + 1-acylglycerophosphocholine (18:0) | cytoplasm | - | LRO1 [YNR008W] | -
r_2982: PC (1-18:0, 2-16:1) diacylglycerol (1-16:0, 2-18:1) acyltransferase, ER membrane | diglyceride (1-16:0, 2-18:1) + phosphatidylcholine (1-18:0, 2-16:1) <-> triglyceride (1-16:0, 2-18:1, 3-16:1) + 1-acylglycerophosphocholine (18:0) | cytoplasm | - | LRO1 [YNR008W] | -
r_2916: PE (1-16:0, 2-16:1) diacylglycerol (1-16:0, 2-18:1) acyltransferase, ER membrane | diglyceride (1-16:0, 2-18:1) + phosphatidylethanolamine (1-16:0, 2-16:1) <-> triglyceride (1-16:0, 2-18:1, 3-16:1) + 1-acylglycerophosphoethanolamine (16:0) | cytoplasm | - | LRO1 [YNR008W] | -
r_2917: PE (1-16:1, 2-16:1) diacylglycerol (1-16:0, 2-18:1) acyltransferase, ER membrane | diglyceride (1-16:0, 2-18:1) + phosphatidylethanolamine (1-16:1, 2-16:1) <-> triglyceride (1-16:0, 2-18:1, 3-16:1) + 1-acylglycerophosphoethanolamine (16:1) | cytoplasm | - | LRO1 [YNR008W] | -
r_2918: PE (1-18:0, 2-16:1) diacylglycerol (1-16:0, 2-18:1) acyltransferase, ER membrane | diglyceride (1-16:0, 2-18:1) + phosphatidylethanolamine (1-18:0, 2-16:1) <-> triglyceride (1-16:0, 2-18:1, 3-16:1) + 1-acylglycerophosphoethanolamine (18:0) | cytoplasm | - | LRO1 [YNR008W] | -
r_2919: PE (1-18:1, 2-16:1) diacylglycerol (1-16:0, 2-18:1) acyltransferase, ER membrane | diglyceride (1-16:0, 2-18:1) + phosphatidylethanolamine (1-18:1, 2-16:1) <-> triglyceride (1-16:0, 2-18:1, 3-16:1) + 1-acylglycerophosphoethanolamine (18:1) | cytoplasm | - | LRO1 [YNR008W] | -
r_2980: PC (1-16:0, 2-16:1) diacylglycerol (1-16:0, 2-18:1) acyltransferase, ER membrane | diglyceride (1-16:0, 2-18:1) + phosphatidylcholine (1-16:0, 2-16:1) <-> triglyceride (1-16:0, 2-18:1, 3-16:1) + 1-acylglycerophosphocholine (16:0) | cytoplasm | - | LRO1 [YNR008W] | -
r_2981: PC (1-16:1, 2-16:1) diacylglycerol (1-16:0, 2-18:1) acyltransferase, ER membrane | diglyceride (1-16:0, 2-18:1) + phosphatidylcholine (1-16:1, 2-16:1) <-> triglyceride (1-16:0, 2-18:1, 3-16:1) + 1-acylglycerophosphocholine (16:1) | cytoplasm | - | LRO1 [YNR008W] | -
r_2983: PC (1-18:1, 2-16:1) diacylglycerol (1-16:0, 2-18:1) acyltransferase, ER membrane | diglyceride (1-16:0, 2-18:1) + phosphatidylcholine (1-18:1, 2-16:1) <-> triglyceride (1-16:0, 2-18:1, 3-16:1) + 1-acylglycerophosphocholine (18:1) | cytoplasm | - | LRO1 [YNR008W] | -
r_2987: PC (1-18:1, 2-18:1) diacylglycerol (1-16:0, 2-18:1) acyltransferase, ER membrane | diglyceride (1-16:0, 2-18:1) + phosphatidylcholine (1-18:1, 2-18:1) <-> triglyceride (1-16:0, 2-18:1, 3-18:1) + 1-acylglycerophosphocholine (18:1) | cytoplasm | - | LRO1 [YNR008W] | -
r_2920: PE (1-16:0, 2-18:1) diacylglycerol (1-16:0, 2-18:1) acyltransferase, ER membrane | diglyceride (1-16:0, 2-18:1) + phosphatidylethanolamine (1-16:0, 2-18:1) <-> triglyceride (1-16:0, 2-18:1, 3-18:1) + 1-acylglycerophosphoethanolamine (16:0) | cytoplasm | - | LRO1 [YNR008W] | -
r_2921: PE (1-16:1, 2-18:1) diacylglycerol (1-16:0, 2-18:1) acyltransferase, ER membrane | diglyceride (1-16:0, 2-18:1) + phosphatidylethanolamine (1-16:1, 2-18:1) <-> triglyceride (1-16:0, 2-18:1, 3-18:1) + 1-acylglycerophosphoethanolamine (16:1) | cytoplasm | - | LRO1 [YNR008W] | -
r_2922: PE (1-18:0, 2-18:1) diacylglycerol (1-16:0, 2-18:1) acyltransferase, ER membrane | diglyceride (1-16:0, 2-18:1) + phosphatidylethanolamine (1-18:0, 2-18:1) <-> triglyceride (1-16:0, 2-18:1, 3-18:1) + 1-acylglycerophosphoethanolamine (18:0) | cytoplasm | - | LRO1 [YNR008W] | -
r_2923: PE (1-18:1, 2-18:1) diacylglycerol (1-16:0, 2-18:1) acyltransferase, ER membrane | diglyceride (1-16:0, 2-18:1) + phosphatidylethanolamine (1-18:1, 2-18:1) <-> triglyceride (1-16:0, 2-18:1, 3-18:1) + 1-acylglycerophosphoethanolamine (18:1) | cytoplasm | - | LRO1 [YNR008W] | -
r_2984: PC (1-16:0, 2-18:1) diacylglycerol (1-16:0, 2-18:1) acyltransferase, ER membrane | diglyceride (1-16:0, 2-18:1) + phosphatidylcholine (1-16:0, 2-18:1) <-> triglyceride (1-16:0, 2-18:1, 3-18:1) + 1-acylglycerophosphocholine (16:0) | cytoplasm | - | LRO1 [YNR008W] | -
r_2985: PC (1-16:1, 2-18:1) diacylglycerol (1-16:0, 2-18:1) acyltransferase, ER membrane | diglyceride (1-16:0, 2-18:1) + phosphatidylcholine (1-16:1, 2-18:1) <-> triglyceride (1-16:0, 2-18:1, 3-18:1) + 1-acylglycerophosphocholine (16:1) | cytoplasm | - | LRO1 [YNR008W] | -
r_2986: PC (1-18:0, 2-18:1) diacylglycerol (1-16:0, 2-18:1) acyltransferase, ER membrane | diglyceride (1-16:0, 2-18:1) + phosphatidylcholine (1-18:0, 2-18:1) <-> triglyceride (1-16:0, 2-18:1, 3-18:1) + 1-acylglycerophosphocholine (18:0) | cytoplasm | - | LRO1 [YNR008W] | -
r_2990: PC (1-18:0, 2-16:1) diacylglycerol (1-16:1, 2-18:1) acyltransferase, ER membrane | diglyceride (1-16:1, 2-18:1) + phosphatidylcholine (1-18:0, 2-16:1) <-> triglyceride (1-16:1, 2-18:1, 3-16:1) + 1-acylglycerophosphocholine (18:0) | cytoplasm | - | LRO1 [YNR008W] | -
r_2924: PE (1-16:0, 2-16:1) diacylglycerol (1-16:1, 2-18:1) acyltransferase, ER membrane | diglyceride (1-16:1, 2-18:1) + phosphatidylethanolamine (1-16:0, 2-16:1) <-> triglyceride (1-16:1, 2-18:1, 3-16:1) + 1-acylglycerophosphoethanolamine (16:0) | cytoplasm | - | LRO1 [YNR008W] | -
r_2925: PE (1-16:1, 2-16:1) diacylglycerol (1-16:1, 2-18:1) acyltransferase, ER membrane | diglyceride (1-16:1, 2-18:1) + phosphatidylethanolamine (1-16:1, 2-16:1) <-> triglyceride (1-16:1, 2-18:1, 3-16:1) + 1-acylglycerophosphoethanolamine (16:1) | cytoplasm | - | LRO1 [YNR008W] | -
r_2926: PE (1-18:0, 2-16:1) diacylglycerol (1-16:1, 2-18:1) acyltransferase, ER membrane | diglyceride (1-16:1, 2-18:1) + phosphatidylethanolamine (1-18:0, 2-16:1) <-> triglyceride (1-16:1, 2-18:1, 3-16:1) + 1-acylglycerophosphoethanolamine (18:0) | cytoplasm | - | LRO1 [YNR008W] | -
r_2927: PE (1-18:1, 2-16:1) diacylglycerol (1-16:1, 2-18:1) acyltransferase, ER membrane | diglyceride (1-16:1, 2-18:1) + phosphatidylethanolamine (1-18:1, 2-16:1) <-> triglyceride (1-16:1, 2-18:1, 3-16:1) + 1-acylglycerophosphoethanolamine (18:1) | cytoplasm | - | LRO1 [YNR008W] | -
r_2988: PC (1-16:0, 2-16:1) diacylglycerol (1-16:1, 2-18:1) acyltransferase, ER membrane | diglyceride (1-16:1, 2-18:1) + phosphatidylcholine (1-16:0, 2-16:1) <-> triglyceride (1-16:1, 2-18:1, 3-16:1) + 1-acylglycerophosphocholine (16:0) | cytoplasm | - | LRO1 [YNR008W] | -
r_2989: PC (1-16:1, 2-16:1) diacylglycerol (1-16:1, 2-18:1) acyltransferase, ER membrane | diglyceride (1-16:1, 2-18:1) + phosphatidylcholine (1-16:1, 2-16:1) <-> triglyceride (1-16:1, 2-18:1, 3-16:1) + 1-acylglycerophosphocholine (16:1) | cytoplasm | - | LRO1 [YNR008W] | -
r_2991: PC (1-18:1, 2-16:1) diacylglycerol (1-16:1, 2-18:1) acyltransferase, ER membrane | diglyceride (1-16:1, 2-18:1) + phosphatidylcholine (1-18:1, 2-16:1) <-> triglyceride (1-16:1, 2-18:1, 3-16:1) + 1-acylglycerophosphocholine (18:1) | cytoplasm | - | LRO1 [YNR008W] | -
r_2995: PC (1-18:1, 2-18:1) diacylglycerol (1-16:1, 2-18:1) acyltransferase, ER membrane | diglyceride (1-16:1, 2-18:1) + phosphatidylcholine (1-18:1, 2-18:1) <-> triglyceride (1-16:1, 2-18:1, 3-18:1) + 1-acylglycerophosphocholine (18:1) | cytoplasm | - | LRO1 [YNR008W] | -
r_2928: PE (1-16:0, 2-18:1) diacylglycerol (1-16:1, 2-18:1) acyltransferase, ER membrane | diglyceride (1-16:1, 2-18:1) + phosphatidylethanolamine (1-16:0, 2-18:1) <-> triglyceride (1-16:1, 2-18:1, 3-18:1) + 1-acylglycerophosphoethanolamine (16:0) | cytoplasm | - | LRO1 [YNR008W] | -
r_2929: PE (1-16:1, 2-18:1) diacylglycerol (1-16:1, 2-18:1) acyltransferase, ER membrane | diglyceride (1-16:1, 2-18:1) + phosphatidylethanolamine (1-16:1, 2-18:1) <-> triglyceride (1-16:1, 2-18:1, 3-18:1) + 1-acylglycerophosphoethanolamine (16:1) | cytoplasm | - | LRO1 [YNR008W] | -
r_2930: PE (1-18:0, 2-18:1) diacylglycerol (1-16:1, 2-18:1) acyltransferase, ER membrane | diglyceride (1-16:1, 2-18:1) + phosphatidylethanolamine (1-18:0, 2-18:1) <-> triglyceride (1-16:1, 2-18:1, 3-18:1) + 1-acylglycerophosphoethanolamine (18:0) | cytoplasm | - | LRO1 [YNR008W] | -
r_2931: PE (1-18:1, 2-18:1) diacylglycerol (1-16:1, 2-18:1) acyltransferase, ER membrane | diglyceride (1-16:1, 2-18:1) + phosphatidylethanolamine (1-18:1, 2-18:1) <-> triglyceride (1-16:1, 2-18:1, 3-18:1) + 1-acylglycerophosphoethanolamine (18:1) | cytoplasm | - | LRO1 [YNR008W] | -
r_2992: PC (1-16:0, 2-18:1) diacylglycerol (1-16:1, 2-18:1) acyltransferase, ER membrane | diglyceride (1-16:1, 2-18:1) + phosphatidylcholine (1-16:0, 2-18:1) <-> triglyceride (1-16:1, 2-18:1, 3-18:1) + 1-acylglycerophosphocholine (16:0) | cytoplasm | - | LRO1 [YNR008W] | -